Toluene degradation - Alcanivorax sp. NBRC 101098
KEGG pathway aln00623
Organism: Alcanivorax sp. NBRC 101098 (Prokaryotes > Bacteria > other Gammaproteobacteria > Alcanivorax)
Derived from the reference map by orthology, which does not show that the pathway is active here.
Class: Metabolism > Xenobiotics biodegradation and metabolism

Reactions
3-Chloro-2-methyldienelactone => 3-Chloro-2-methylmaleylacetate. 3-Chloro-2-methyldienelactone + H2O <=> 3-Chloro-2-methylmaleylacetate (R09220, EC 3.1.1.45). Catalysed by carboxymethylenebutenolidase: AS19_16730.
2-Chloro-5-methyl-cis-dienelactone => 2-Chloro-5-methylmaleylacetate. 2-Chloro-5-methyl-cis-dienelactone + H2O <=> 2-Chloro-5-methylmaleylacetate (R09222, EC 3.1.1.45). Catalysed by carboxymethylenebutenolidase: AS19_16730.
